Reactions with no subsystem in an organism or community that the file does not name (part 2 of 2)
Subsystem of TBepi3207 (joshamilton/Hamilton_acI_2017), a genome-scale metabolic model of an organism or community that the file does not name. It holds 181 reactions and 70 genes.

90. anteisoheptadecanoyl-CDPdiacylglycerol:sn-glycerol-3-phosphate 3-phosphatidyltransferase, EC 2.7.8.5
   Glycerol-3-phosphate + CDP-1,2-dianteisoheptadecanoylglycerol <-> CMP + Dianteisoheptadecanoylphosphatidylglycerophosphate  (cytosol)
   Genes: TBepi3207_CDS_1435 or TBepi3207_CDS_2553 or TBepi3207_CDS_1322

91. D-Mannose-6-phosphate ketol-isomerase, EC 5.3.1.8
   D-mannose-6-phosphate <-> D-fructose-6-phosphate  (cytosol)
   Genes: TBepi3207_CDS_1879

92. D-Glucose-6-phosphate ketol-isomerase, EC 5.3.1.9
   D-glucose-6-phosphate <-> D-fructose-6-phosphate  (cytosol)
   Genes: TBepi3207_CDS_1475

93. ATP:D-fructose 6-phosphotransferase, EC 2.7.1.1, 2.7.1.4
   D-Fructose <-> D-fructose-6-phosphate  (cytosol)
   Genes: TBepi3207_CDS_1339

94. 2-Acetolactate methylmutase, EC 5.4.99.3
   ALCTT <-> 2-Oxo-3-hydroxyisovalerate  (cytosol)
   Genes: TBepi3207_CDS_1989

95. PPTT, EC 2.5.1.-, 2.5.1.33
   Isopentenyldiphosphate + pendp -> all-trans-Hexaprenyl diphosphate  (cytosol)
   Genes: TBepi3207_CDS_1860

96. trans-hexaprenyltranstransferase, EC 2.5.1.-, 2.5.1.30
   Isopentenyldiphosphate + all-trans-Hexaprenyl diphosphate -> all-trans-Heptaprenyl diphosphate  (cytosol)
   Genes: TBepi3207_CDS_1860

97. rxn12008, EC 2.5.1.-
   Isopentenyldiphosphate + all-trans-Heptaprenyl diphosphate -> Farnesylfarnesylgeraniol  (cytosol)
   Genes: TBepi3207_CDS_1860

98. (E)-octaprenyl-diphosphate:isopentenyl-diphosphate, EC 2.5.1.-, 2.5.1.84, 2.5.1.85
   Isopentenyldiphosphate + Farnesylfarnesylgeraniol -> Solanesyl diphosphate  (cytosol)
   Genes: TBepi3207_CDS_1860

99. palmitoyl-1-acylglycerol-3-phosphate O-acyltransferase, EC 2.3.1.51
   Palmitoyl-CoA + 1-hexadecanoyl-sn-glycerol 3-phosphate -> 1,2-dihexadecanoyl-sn-glycerol 3-phosphate  (cytosol)
   Genes: TBepi3207_CDS_2039 or TBepi3207_CDS_2140 or TBepi3207_CDS_2051

100. isohexadecanoyl-lipoteichoic acid synthesis (n=24), linked, N-acetylglucosamine substituted, EC 2.7.8.-
   24 UDP-N-acetylglucosamine + Isohexadecanoyllipoteichoic acid (n=24), linked, unsubstituted <-> 24 UDP + Isohexadecanoyllipoteichoic acid (n=24), linked, N-acetyl-D-glucosamine  (cytosol)
   Genes: TBepi3207_CDS_2023 or TBepi3207_CDS_1828

101. stearoyl-lipoteichoic acid synthesis (n=24), linked, N-acetylglucosamine substituted, EC 2.7.8.-
   24 UDP-N-acetylglucosamine + Stearoyllipoteichoic acid (n=24), linked, unsubstituted <-> 24 UDP + Stearoyllipoteichoic acid (n=24), linked, N-acetyl-D-glucosamine  (cytosol)
   Genes: TBepi3207_CDS_2023 or TBepi3207_CDS_1828

102. FACOAL160(ISO), EC 6.2.1.3
   fa6 -> fa6coa  (cytosol)
   Genes: TBepi3207_CDS_1374

103. palmitoyl-lipoteichoic acid synthesis (n=24), linked, glucose substituted, EC 2.4.1.52
   24 UDP-glucose + Palmitoyllipoteichoic acid (n=24), linked, unsubstituted <-> 24 UDP + Palmitoyllipoteichoic acid (n=24), linked, glucose substituted  (cytosol)
   Genes: TBepi3207_CDS_1371

104. 7-methyl-trans-oct-2-enoyl-ACP:NAD+ oxidoreductase (A-specific), EC 1.3.1.0
   7-methyl-trans-oct-2-enoyl-ACP -> 7-methyl-octanoyl-ACP  (cytosol)
   Genes: TBepi3207_CDS_1460

105. 7-methyl-octanoyl-ACP:malonyl-[acyl-carrier-protein] C-acyltransferase (decarboxylating), EC 2.3.1.0
   Malonyl-acyl-carrierprotein- + 7-methyl-octanoyl-ACP -> ACP + 9-methyl-3-oxo-decanoyl-ACP  (cytosol)
   Genes: TBepi3207_CDS_2358 and TBepi3207_CDS_2356

106. 9-methyl-3-oxo-decanoyl-ACP:NADP+ oxidoreductase, EC 1.1.1.0
   9-methyl-3-oxo-decanoyl-ACP <-> 9-methyl-3-hydroxy-decanoyl-ACP  (cytosol)
   Genes: TBepi3207_CDS_2078 or TBepi3207_CDS_1461 or TBepi3207_CDS_2568 or TBepi3207_CDS_2445

107. 15-methyl-trans-hexa-dec-2-enoyl-ACP:NAD+ oxidoreductase (A-specific), EC 1.3.1.0
   15-methyl-trans-hexa-dec-2-enoyl-ACP -> 15-methyl-hexa-decanoyl-ACP  (cytosol)
   Genes: TBepi3207_CDS_1460

108. hydrogen peroxide reductase (thioredoxin), EC 1.11.1.-
   trdrd -> trdox  (cytosol)
   Genes: TBepi3207_CDS_2152

109. 4-methyl-trans-hex-2-enoyl-ACP:NAD+ oxidoreductase (A-specific), EC 1.3.1.0
   4-methyl-trans-hex-2-enoyl-ACP -> 4-methyl-hexanoyl-ACP  (cytosol)
   Genes: TBepi3207_CDS_1460

110. 4-methyl-hexanoyl-ACP:malonyl-[acyl-carrier-protein] C-acyltransferase (decarboxylating), EC 2.3.1.0
   Malonyl-acyl-carrierprotein- + 4-methyl-hexanoyl-ACP -> ACP + 6-methyl-3-oxo-octanoyl-ACP  (cytosol)
   Genes: TBepi3207_CDS_2358 and TBepi3207_CDS_2356

111. 6-methyl-3-oxo-octanoyl-ACP:NADP+ oxidoreductase, EC 1.1.1.0
   6-methyl-3-oxo-octanoyl-ACP <-> 6-methyl-3-hydroxy-octanoyl-ACP  (cytosol)
   Genes: TBepi3207_CDS_2078 or TBepi3207_CDS_1461 or TBepi3207_CDS_2568 or TBepi3207_CDS_2445

112. isohexadecanoyl-lipoteichoic acid synthesis (n=24), linked, glucose substituted, EC 2.4.1.52
   24 UDP-glucose + Isohexadecanoyllipoteichoic acid (n=24), linked, unsubstituted <-> 24 UDP + Isohexadecanoyllipoteichoic acid (n=24), linked, glucose substituted  (cytosol)
   Genes: TBepi3207_CDS_1371

113. isotetradecanoyl-lipoteichoic acid synthesis (n=24), linked, glucose substituted, EC 2.4.1.52
   24 UDP-glucose + Isotetradecanoyllipoteichoic acid (n=24), linked, unsubstituted <-> 24 UDP + Isotetradecanoyllipoteichoic acid (n=24), linked, glucose substituted  (cytosol)
   Genes: TBepi3207_CDS_1371

114. 1-hexadecanoyl-sn-glycerol 3-phosphate O-acyltransferase (n-C16:0), EC 2.3.1.51
   Palmitoyl-ACP + 1-hexadecanoyl-sn-glycerol 3-phosphate -> ACP + 1,2-dihexadecanoyl-sn-glycerol 3-phosphate  (cytosol)
   Genes: TBepi3207_CDS_2039 or TBepi3207_CDS_2140 or TBepi3207_CDS_2051

115. 12-methyl-trans-tridec-2-enoyl-ACP:NAD+ oxidoreductase (A-specific), EC 1.3.1.0
   12-methyl-trans-tridec-2-enoyl-ACP -> 12-methyl-tridecanoyl-ACP  (cytosol)
   Genes: TBepi3207_CDS_1460

116. 12-methyl-tridecanoyl-ACP:malonyl-[acyl-carrier-protein] C-acyltransferase (decarboxylating), EC 2.3.1.0
   Malonyl-acyl-carrierprotein- + 12-methyl-tridecanoyl-ACP -> ACP + 14-methyl-3-oxo-pentadecanoyl-ACP  (cytosol)
   Genes: TBepi3207_CDS_2358 and TBepi3207_CDS_2356

117. 14-methyl-3-oxo-pentadecanoyl-ACP:NADP+ oxidoreductase, EC 1.1.1.0
   14-methyl-3-oxo-pentadecanoyl-ACP <-> 14-methyl-3-hydroxy-pentadecanoyl-ACP  (cytosol)
   Genes: TBepi3207_CDS_2078 or TBepi3207_CDS_1461 or TBepi3207_CDS_2568 or TBepi3207_CDS_2445

118. FACOAL170(ISO), EC 6.2.1.3
   fa11 -> fa11coa  (cytosol)
   Genes: TBepi3207_CDS_1374

119. citrate hydro-lyase, EC 4.2.1.3
   Citrate <-> Isocitrate  (cytosol)
   Genes: unknown genes and TBepi3207_CDS_2402

120. NADH dehydrogenase (demethylmenaquinone-8 & 0 protons), EC 1.6.5.2, 1.6.5.3
   2-Demethylmenaquinone 8 -> 2-Demethylmenaquinol 8  (cytosol)
   Genes: TBepi3207_CDS_2432

121. 9-methyl-trans-dec-2-enoyl-ACP:NAD+ oxidoreductase (A-specific), EC 1.3.1.0
   9-methyl-trans-dec-2-enoyl-ACP -> 9-methyl-decanoyl-ACP  (cytosol)
   Genes: TBepi3207_CDS_1460

122. 9-methyl-decanoyl-ACP:malonyl-[acyl-carrier-protein] C-acyltransferase (decarboxylating), EC 2.3.1.0
   Malonyl-acyl-carrierprotein- + 9-methyl-decanoyl-ACP -> ACP + 11-methyl-3-oxo-dodecanoyl-ACP  (cytosol)
   Genes: TBepi3207_CDS_2358 and TBepi3207_CDS_2356

123. 11-methyl-3-oxo-dodecanoyl-ACP:NADP+ oxidoreductase, EC 1.1.1.0
   11-methyl-3-oxo-dodecanoyl-ACP <-> 11-methyl-3-hydroxy-dodecanoyl-ACP  (cytosol)
   Genes: TBepi3207_CDS_2078 or TBepi3207_CDS_1461 or TBepi3207_CDS_2568 or TBepi3207_CDS_2445

124. L-Lactate dehydrogenase (ubiquinone), EC 1.1.2.3
   L-Lactate -> Pyruvate  (cytosol)
   Genes: TBepi3207_CDS_1830 or TBepi3207_CDS_1591

125. 2-Acetolactate pyruvate-lyase (carboxylating), EC 2.2.1.6
   TPP + ALCTT <-> Pyruvate + 2-Hydroxyethyl-ThPP  (cytosol)
   Genes: (TBepi3207_CDS_2121 or TBepi3207_CDS_1991 or TBepi3207_CDS_2455) and TBepi3207_CDS_1990

126. (S)-2-Aceto-2-hydroxybutanoate pyruvate-lyase (carboxylating), EC 2.2.1.6
   2-Oxobutyrate + 2-Hydroxyethyl-ThPP <-> TPP + 2-Aceto-2-hydroxybutanoate  (cytosol)
   Genes: (TBepi3207_CDS_2121 or TBepi3207_CDS_1991 or TBepi3207_CDS_2455) and TBepi3207_CDS_1990

127. beta-glucosidase (methyl-alpha-D-glucoside), EC 3.2.1.21
   alpha-Methyl-D-glucoside <-> D-Glucose + Methanol  (cytosol)
   Genes: TBepi3207_CDS_1288 or TBepi3207_CDS_1945

128. xylose isomerase, EC 5.3.1.5
   D-Glucose <-> D-Fructose  (cytosol)
   Genes: TBepi3207_CDS_1289

129. beta-glucosidase, EC 3.2.1.21
   beta-Methylglucoside <-> D-Glucose + Methanol  (cytosol)
   Genes: TBepi3207_CDS_1288 or TBepi3207_CDS_1945

130. myristoyl-lipoteichoic acid synthesis (n=24), linked, glucose substituted, EC 2.4.1.52
   24 UDP-glucose + Myristoyllipoteichoic acid (n=24), linked, unsubstituted <-> 24 UDP + Myristoyllipoteichoic acid (n=24), linked, glucose substituted  (cytosol)
   Genes: TBepi3207_CDS_1371

131. Cystathionine L-homocysteine-lyase (deaminating), EC 4.4.1.8
   Cystathionine -> Pyruvate + Homocysteine  (cytosol)
   Genes: TBepi3207_CDS_1493

132. 4-methyl-trans-pent-2-enoyl-ACP:NAD+ oxidoreductase (A-specific), EC 1.3.1.0
   4-methyl-trans-pent-2-enoyl-ACP -> 4-methyl-pentanoyl-ACP  (cytosol)
   Genes: TBepi3207_CDS_1460

133. 4-methyl-pentanoyl-ACP:malonyl-[acyl-carrier-protein] C-acyltransferase (decarboxylating), EC 2.3.1.0
   Malonyl-acyl-carrierprotein- + 4-methyl-pentanoyl-ACP -> ACP + 6-methyl-3-oxo-heptanoyl-ACP  (cytosol)
   Genes: TBepi3207_CDS_2358 and TBepi3207_CDS_2356

134. 6-methyl-3-oxo-heptanoyl-ACP:NADP+ oxidoreductase, EC 1.1.1.0
   6-methyl-3-oxo-heptanoyl-ACP <-> 6-methyl-3-hydroxy-heptanoyl-ACP  (cytosol)
   Genes: TBepi3207_CDS_2078 or TBepi3207_CDS_1461 or TBepi3207_CDS_2568 or TBepi3207_CDS_2445

135. FACOAL140(ISO), EC 6.2.1.3
   fa1 -> fa1coa  (cytosol)
   Genes: TBepi3207_CDS_1374

136. 6-methyl-trans-hept-2-enoyl-ACP:NAD+ oxidoreductase (A-specific), EC 1.3.1.0
   6-methyl-trans-hept-2-enoyl-ACP -> 6-methyl-heptanoyl-ACP  (cytosol)
   Genes: TBepi3207_CDS_1460

137. 6-methyl-heptanoyl-ACP:malonyl-[acyl-carrier-protein] C-acyltransferase (decarboxylating), EC 2.3.1.0
   Malonyl-acyl-carrierprotein- + 6-methyl-heptanoyl-ACP -> ACP + 8-methyl-3-oxo-nonanoyl-ACP  (cytosol)
   Genes: TBepi3207_CDS_2358 and TBepi3207_CDS_2356

138. 8-methyl-3-oxo-nonanoyl-ACP:NADP+ oxidoreductase, EC 1.1.1.0
   8-methyl-3-oxo-nonanoyl-ACP <-> 8-methyl-3-hydroxy-nonanoyl-ACP  (cytosol)
   Genes: TBepi3207_CDS_2078 or TBepi3207_CDS_1461 or TBepi3207_CDS_2568 or TBepi3207_CDS_2445

139. 8-methyl-trans-dec-2-enoyl-ACP:NAD+ oxidoreductase (A-specific), EC 1.3.1.0
   8-methyl-trans-dec-2-enoyl-ACP -> 8-methyl-decanoyl-ACP  (cytosol)
   Genes: TBepi3207_CDS_1460

140. 8-methyl-decanoyl-ACP:malonyl-[acyl-carrier-protein] C-acyltransferase (decarboxylating), EC 2.3.1.0
   Malonyl-acyl-carrierprotein- + 8-methyl-decanoyl-ACP -> ACP + 10-methyl-3-oxo-dodecanoyl-ACP  (cytosol)
   Genes: TBepi3207_CDS_2358 and TBepi3207_CDS_2356

141. 10-methyl-3-oxo-dodecanoyl-ACP:NADP+ oxidoreductase, EC 1.1.1.0
   10-methyl-3-oxo-dodecanoyl-ACP <-> 10-methyl-3-hydroxy-dodecanoyl-ACP  (cytosol)
   Genes: TBepi3207_CDS_2078 or TBepi3207_CDS_1461 or TBepi3207_CDS_2568 or TBepi3207_CDS_2445

142. alpha-N-arabinofuranosidase, EC 3.2.1.55
   Arabinan -> 3 L-Arabinose  (cytosol)
   Genes: TBepi3207_CDS_2111

143. stearoyl-lipoteichoic acid synthesis (n=24), linked, glucose substituted, EC 2.4.1.52
   24 UDP-glucose + Stearoyllipoteichoic acid (n=24), linked, unsubstituted <-> 24 UDP + Stearoyllipoteichoic acid (n=24), linked, glucose substituted  (cytosol)
   Genes: TBepi3207_CDS_1371

144. FACOAL150(anteiso), EC 6.2.1.3
   fa4 -> fa4coa  (cytosol)
   Genes: TBepi3207_CDS_1374

145. palmitoyl-lipoteichoic acid synthesis (n=24), linked, N-acetylglucosamine substituted, EC 2.7.8.-
   24 UDP-N-acetylglucosamine + Palmitoyllipoteichoic acid (n=24), linked, unsubstituted <-> 24 UDP + Palmitoyllipoteichoic acid (n=24), linked, N-acetyl-D-glucosamine  (cytosol)
   Genes: TBepi3207_CDS_2023 or TBepi3207_CDS_1828

146. 1-hexadec-7-enoyl-sn-glycerol 3-phosphate O-acyltransferase (n-C16:1), EC 2.3.1.51
   Hexadecenoyl-ACP + 1-hexadec-9-enoyl-sn-glycerol 3-phosphate -> ACP + 1,2-dihexadec-9-enoyl-sn-glycerol 3-phosphate  (cytosol)
   Genes: TBepi3207_CDS_2039 or TBepi3207_CDS_2140 or TBepi3207_CDS_2051

147. isotetradecanoyl-lipoteichoic acid synthesis (n=24), linked, N-acetylglucosamine substituted, EC 2.7.8.-
   24 UDP-N-acetylglucosamine + Isotetradecanoyllipoteichoic acid (n=24), linked, unsubstituted <-> 24 UDP + Isotetradecanoyllipoteichoic acid (n=24), linked, N-acetyl-D-glucosamine  (cytosol)
   Genes: TBepi3207_CDS_2023 or TBepi3207_CDS_1828

148. 1L-myo-Inositol-1-phosphate lyase (isomerizing)
   Inositol 1-phosphate <-> D-glucose-6-phosphate  (cytosol)
   Genes: TBepi3207_CDS_2047

149. FACOAL170(anteiso), EC 6.2.1.3
   fa12 -> fa12coa  (cytosol)
   Genes: TBepi3207_CDS_1374

150. 5-methyl-trans-hex-2-enoyl-ACP:NAD+ oxidoreductase (A-specific), EC 1.3.1.0
   5-methyl-trans-hex-2-enoyl-ACP -> 5-methyl-hexanoyl-ACP  (cytosol)
   Genes: TBepi3207_CDS_1460

151. 5-methyl-hexanoyl-ACP:malonyl-[acyl-carrier-protein] C-acyltransferase (decarboxylating), EC 2.3.1.0
   Malonyl-acyl-carrierprotein- + 5-methyl-hexanoyl-ACP -> ACP + 7-methyl-3-oxo-octanoyl-ACP  (cytosol)
   Genes: TBepi3207_CDS_2358 and TBepi3207_CDS_2356

152. 7-methyl-3-oxo-octanoyl-ACP:NADP+ oxidoreductase, EC 1.1.1.0
   7-methyl-3-oxo-octanoyl-ACP <-> 7-methyl-3-hydroxy-octanoyl-ACP  (cytosol)
   Genes: TBepi3207_CDS_2078 or TBepi3207_CDS_1461 or TBepi3207_CDS_2568 or TBepi3207_CDS_2445

153. 1-octadecanoyl-sn-glycerol 3-phosphate O-acyltransferase (n-C18:0), EC 2.3.1.51
   Octadecanoyl-ACP + 1-octadecanoyl-sn-glycerol 3-phosphate -> ACP + 1,2-dioctadecanoyl-sn-glycerol 3-phosphate  (cytosol)
   Genes: TBepi3207_CDS_2039 or TBepi3207_CDS_2140 or TBepi3207_CDS_2051

154. isoheptadecanoyl-lipoteichoic acid synthesis (n=24), linked, N-acetylglucosamine substituted, EC 2.7.8.-
   24 UDP-N-acetylglucosamine + Isoheptadecanoyllipoteichoic acid (n=24), linked, unsubstituted <-> 24 UDP + Isoheptadecanoyllipoteichoic acid (n=24), linked, N-acetyl-D-glucosamine  (cytosol)
   Genes: TBepi3207_CDS_2023 or TBepi3207_CDS_1828

155. 11-methyl-trans-dodec-2-enoyl-ACP:NAD+ oxidoreductase (A-specific), EC 1.3.1.0
   11-methyl-trans-dodec-2-enoyl-ACP -> 11-methyl-dodecanoyl-ACP  (cytosol)
   Genes: TBepi3207_CDS_1460

156. 11-methyl-dodecanoyl-ACP:malonyl-[acyl-carrier-protein] C-acyltransferase (decarboxylating), EC 2.3.1.0
   Malonyl-acyl-carrierprotein- + 11-methyl-dodecanoyl-ACP -> ACP + 13-methyl-3-oxo-tetra-decanoyl-ACP  (cytosol)
   Genes: TBepi3207_CDS_2358 and TBepi3207_CDS_2356

157. 13-methyl-3-oxo-tetra-decanoyl-ACP:NADP+ oxidoreductase, EC 1.1.1.0
   13-methyl-3-oxo-tetra-decanoyl-ACP <-> 13-methyl-3-hydroxy-tetra-decanoyl-ACP  (cytosol)
   Genes: TBepi3207_CDS_2078 or TBepi3207_CDS_1461 or TBepi3207_CDS_2568 or TBepi3207_CDS_2445

158. Undecaprenyl-diphospho-N-acetylmuramoyl-(N-acetylglucosamine)-, EC 6.3.1.2
   Undecaprenyl-diphospho-N-acetylmuramoyl-(N-acetylglucosamine)-L-alanyl-D-glutamyl-L-lysyl-D-alanyl-D-alanine -> Undecaprenyl-diphospho-N-acetylmuramoyl-(N-acetylglucosamine)-L-alanyl-D-glutaminyl-L-lysyl-D-alanyl-D-alanine  (cytosol)
   Genes: TBepi3207_CDS_2143

159. aldehyde dehydrogenase (aminoacetaldehyde, NAD)
   Aminoacetaldehyde -> Glycine  (cytosol)
   Genes: TBepi3207_CDS_2019 or TBepi3207_CDS_2332 or TBepi3207_CDS_2331 or TBepi3207_CDS_1740

160. aminopeptidase
   gly-pro-L -> Glycine + L-Proline  (cytosol)
   Genes: TBepi3207_CDS_2203 or TBepi3207_CDS_2132 or TBepi3207_CDS_2506 or TBepi3207_CDS_2213

161. aminopeptidase, EC 3.4.13.18
   Ala-Leu -> L-Alanine + L-Leucine  (cytosol)
   Genes: TBepi3207_CDS_2203 or TBepi3207_CDS_2132 or TBepi3207_CDS_2506 or TBepi3207_CDS_2213

162. 8-methyl-trans-non-2-enoyl-ACP:NAD+ oxidoreductase (A-specific), EC 1.3.1.0
   8-methyl-trans-non-2-enoyl-ACP -> 8-methyl-nonanoyl-ACP  (cytosol)
   Genes: TBepi3207_CDS_1460

163. 8-methyl-nonanoyl-ACP:malonyl-[acyl-carrier-protein] C-acyltransferase (decarboxylating), EC 2.3.1.0
   Malonyl-acyl-carrierprotein- + 8-methyl-nonanoyl-ACP -> ACP + 10-methyl-3-oxo-undecanoyl-ACP  (cytosol)
   Genes: TBepi3207_CDS_2358 and TBepi3207_CDS_2356

164. 10-methyl-3-oxo-undecanoyl-ACP:NADP+ oxidoreductase, EC 1.1.1.0
   10-methyl-3-oxo-undecanoyl-ACP <-> 10-methyl-3-hydroxy-undecanoyl-ACP  (cytosol)
   Genes: TBepi3207_CDS_2078 or TBepi3207_CDS_1461 or TBepi3207_CDS_2568 or TBepi3207_CDS_2445

165. 14-methyl-trans-hexa-dec-2-enoyl-ACP:NAD+ oxidoreductase (A-specific), EC 1.3.1.0
   14-methyl-trans-hexa-dec-2-enoyl-ACP -> 14-methyl-hexa-decanoyl-ACP  (cytosol)
   Genes: TBepi3207_CDS_1460

166. 1-tetradec-7-enoyl-sn-glycerol 3-phosphate O-acyltransferase (n-C14:1), EC 2.3.1.51
   Tetradecenoyl-ACP + 1-tetradec-7-enoyl-sn-glycerol 3-phosphate -> ACP + 1,2-ditetradec-7-enoyl-sn-glycerol 3-phosphate  (cytosol)
   Genes: TBepi3207_CDS_2039 or TBepi3207_CDS_2140 or TBepi3207_CDS_2051

167. fatty-acid--CoA ligase (octadecenoate)
   octadecenoate -> Octadecenoyl-CoA  (cytosol)
   Genes: TBepi3207_CDS_1374

168. anteisopentadecanoyl-lipoteichoic acid synthesis (n=24), linked, N-acetylglucosamine substituted, EC 2.7.8.-
   24 UDP-N-acetylglucosamine + Anteisopentadecanoyllipoteichoic acid (n=24), linked, unsubstituted <-> 24 UDP + Anteisopentadecanoyllipoteichoic acid (n=24), linked, N-acetyl-D-glucosamine  (cytosol)
   Genes: TBepi3207_CDS_2023 or TBepi3207_CDS_1828

169. 14-methyl-trans-pentadec-2-enoyl-ACP:NAD+ oxidoreductase (A-specific), EC 1.3.1.0
   14-methyl-trans-pentadec-2-enoyl-ACP -> 14-methyl-pentadecanoyl-ACP  (cytosol)
   Genes: TBepi3207_CDS_1460

170. 1-tetradecanoyl-sn-glycerol 3-phosphate O-acyltransferase (n-C14:0), EC 2.3.1.51
   Myristoyl-ACP + 1-tetradecanoyl-sn-glycerol 3-phosphate -> ACP + 1,2-ditetradecanoyl-sn-glycerol 3-phosphate  (cytosol)
   Genes: TBepi3207_CDS_2039 or TBepi3207_CDS_2140 or TBepi3207_CDS_2051

171. fatty-acid--CoA ligase (hexadecenoate), peroxisomal
   hexadecenoate -> Hexadecenoyl-CoA  (cytosol)
   Genes: TBepi3207_CDS_1374

172. isoheptadecanoyl-lipoteichoic acid synthesis (n=24), linked, glucose substituted, EC 2.4.1.52
   24 UDP-glucose + Isoheptadecanoyllipoteichoic acid (n=24), linked, unsubstituted <-> 24 UDP + Isoheptadecanoyllipoteichoic acid (n=24), linked, glucose substituted  (cytosol)
   Genes: TBepi3207_CDS_1371

173. 4-Hydroxy-L-glutamate:2-oxoglutarate aminotransferase, EC 2.6.1.23
   4-Hydroxy-L-glutamate <-> 4-Hydroxy-2-oxoglutarate  (cytosol)
   Genes: TBepi3207_CDS_1940

174. isopentadecanoyl-lipoteichoic acid synthesis (n=24), linked, N-acetylglucosamine substituted, EC 2.7.8.-
   24 UDP-N-acetylglucosamine + Isopentadecanoyllipoteichoic acid (n=24), linked, unsubstituted <-> 24 UDP + Isopentadecanoyllipoteichoic acid (n=24), linked, N-acetyl-D-glucosamine  (cytosol)
   Genes: TBepi3207_CDS_2023 or TBepi3207_CDS_1828

175. O-Succinylbenzoyl-CoA 1,4-dihydroxy-2-naphthoate-lyase, EC 4.1.3.36
   Succinylbenzoyl-CoA -> 1-4-Dihydroxy-2-naphthoate  (cytosol)
   Genes: TBepi3207_CDS_1771

176. cytochrome oxidase bd (menaquinol-8: 2 protons)
   Menaquinol 8 -> Menaquinone 8  (cytosol)
   Genes: TBepi3207_CDS_2523 or (TBepi3207_CDS_2525 or TBepi3207_CDS_2524) or (TBepi3207_CDS_2056 or TBepi3207_CDS_2055 or TBepi3207_CDS_1329) or TBepi3207_CDS_64

177. NADH dehydrogenase (menaquinone-8 & 0 protons), EC 1.6.5.3
   Menaquinone 8 -> Menaquinol 8  (cytosol)
   Genes: TBepi3207_CDS_2432

178. L-Lactate dehydrogenase (menaquinone), EC 1.1.2.3
   L-Lactate + Menaquinone 8 -> Pyruvate + Menaquinol 8  (cytosol)
   Genes: TBepi3207_CDS_1830 or TBepi3207_CDS_1591

179. dihydroorotic acid (menaquinone-8), EC 1.3.3.1
   S-Dihydroorotate + Menaquinone 8 -> Orotate + Menaquinol 8  (cytosol)
   Genes: TBepi3207_CDS_1392 and TBepi3207_CDS_1393

180. Acetyl-CoA:carbon-dioxide ligase (ADP-forming), EC 6.4.1.2
   Acetyl-CoA + Carboxybiotin-carboxyl-carrier protein -> Malonyl-CoA + Holo-[carboxylase]  (cytosol)
   Genes: TBepi3207_CDS_2404 and TBepi3207_CDS_2404

181. biotin-carboxyl-carrier-protein:carbon-dioxide ligase (ADP-forming), EC 6.3.4.14
   Holo-[carboxylase] <-> Carboxybiotin-carboxyl-carrier protein  (cytosol)
   Genes: TBepi3207_CDS_2407 and TBepi3207_CDS_2407 and unknown genes